Vitamin B12 metabolism in Ruminococcaceae nov ERR2221149
Subsystem of AGORA2 Ruminococcaceae nov ERR2221149, a genome-scale metabolic model of Ruminococcaceae nov ERR2221149, version 2.01. It holds 8 reactions and 3 genes.

reaction | equation | compartment | EC | gene rule | PMID
ADCYRS: adenosylcobyric acid synthase (glutamine-hydrolysing) | Adenosyl cobyrinate diamide + 4 ATP + 4 L-glutamine + 4 H2O => adenosyl-cobyric acid + 4 ADP + 4 L-glutamate + 4 H+ + 4 phosphate | cytosol | 6.3.5.10 | ERR2221149.contigs.RAST.CDS.2516 | -
CBIAT: Cobinamide adenyltransferase | ATP + Cobinamide + H+ <=> Adenosyl cobinamide + triphosphate(5-) | cytosol | 2.5.1.17 | - | -
ADOCBIK: Adenosyl cobinamide kinase | Adenosyl cobinamide + ATP => Adenosyl cobinamide phosphate + ADP + H+ | cytosol | 2.7.1.156 | - | -
ACBIPGT: Adenosyl cobinamide phosphate guanyltransferase | Adenosyl cobinamide phosphate + GTP + H+ => Adenosine-GDP-cobinamide + Diphosphate | cytosol | 2.7.1.156 | - | -
ADOCBLS: Adenosylcobalamin 5-phosphate synthase | Adenosine-GDP-cobinamide + N1-(alpha-D-ribosyl)-5,6-dimethylbenzimidazole => Adenosylcobalamin + GMP + H+ | cytosol | 3.1.3.73 | - | -
CBL2D: NADH cobIIalamin oxidoreductase | 2 Cob(I)alamin + H+ + NAD+ <=> 2 Cob(II)alamin + NADH | cytosol | 1.16.1.4 | ERR2221149.contigs.RAST.CDS.886 | -
CPPPGO2: Oxygen Independent coproporphyrinogen-III oxidase | 2 S-Adenosyl-L-methionine + Coproporphyrinogen III => 2 CO2 + 2 5-Deoxyadenosine + 2 L-methionine + Protoporphyrinogen IX | cytosol | 1.3.99.22 | - | -
RZ5PP: alpha-ribazole 5-phosphate phosphatase | N1-(5-Phospho-alpha-D-ribosyl)-5,6-dimethylbenzimidazole + H2O => phosphate + N1-(alpha-D-ribosyl)-5,6-dimethylbenzimidazole | cytosol | 3.1.3.- | ERR2221149.contigs.RAST.CDS.946 | -